One subsystem of Generated by homology with MetaCyc database (JunGeng/Microbiota-D3), a genome-scale metabolic model of Streptococcus constellatus subsp. constellatus: 7 reactions and 1 gene.

1. (R)3-hydroxydecenoyl-[acp]-[acyl-carrier protein]hydro-lyase (trans-Delta2-decenoyl-[acyl-carrier-protein]-forming);(R)-3-hydroxydecanoyl-[acp] dehydratase;(3R)-3-hydroxydecanoyl-[acyl-carrier protein] dehydratase;3-hydroxydecanoyl-[acp] dehydrase;(3R)-3-hydroxydecanoyl-[acp] dehydratase;3-hydroxydecanoyl-[acyl-carrier-protein] dehydratase, EC 2.3.1.86, 2.3.1.85, 4.2.1.59
   (R)-3-Hydroxydecanoyl-[acyl-carrier protein] → O-(S-2E-decenoylpantetheine-4'-phosphoryl)-L-serine residue + H2O  (system)
   Genes: fabZ

2. (3R)-3-hydroxymyristoyl-[acyl-carrier protein] dehydratase;(R)-3-hydroxymyristoyl-[acp] dehydratase;(R)3-hydroxymyristoyl-[acp]-[acyl-carrier protein]hydro-lyase (trans-tetradeca-2-enoyl-[acyl-carrier-protein]-forming), EC 2.3.1.86, 2.3.1.85, 4.2.1.59
   HMA → (2E)-Tetradecenoyl-[acp] + H2O  (system)
   Genes: fabZ

3. 3-hydroxyacyl-ACP dehydratase, mitochondrial;(3R)-3-hydroxybutanoyl-[acyl-carrier-protein] dehydrase;(R)-3-hydroxybutanoyl-[acyl-carrier protein] hydro-lyase;(R)-3-hydroxybutanoyl-[acp] dehydratase;(3R)-3-hydroxybutanoyl-[acyl-carrier protein] dehydratase, EC 2.3.1.86, 2.3.1.85, 4.2.1.59
   Beta-3-hydroxybutyryl-ACPs → Crotonyl-ACPs + H2O  (system)
   Genes: fabZ

4. (R)3-hydroxyoctanoyl-[acp]-[acyl-carrier protein]hydro-lyase (trans-oct-2-enoyl-[acyl-carrier-protein]-forming);(3R)-3-hydroxyoctanoyl-[acyl-carrier protein] dehydratase;(R)-3-hydroxyoctanoyl-[acp]dehydratase;3-hydroxyoctanoyl-[acp] dehydratase;3-hydroxyoctanoyl-[acyl-carrier-protein] dehydratase, EC 2.3.1.86, 2.3.1.85, 4.2.1.59
   3-Hydroxy-octanoyl-ACPs → (2E)-Octenoyl-[acp] + H2O  (system)
   Genes: fabZ

5. (R)-3-hydroxyhexanoyl-[acp] dehydratase;(3R)-3-hydroxyhexanoyl-[acyl-carrier protein] dehydratase;(R)3-hydroxyhexanoyl-[acp]-[acyl-carrier protein]hydro-lyase (trans-hex-2-enoyl-[acyl-carrier-protein]-forming), EC 2.3.1.86, 2.3.1.85, 4.2.1.59
   D-3-Hydroxyhexanoyl-[acp] → (2E)-Hexenoyl-[acp] + H2O  (system)
   Genes: fabZ

6. (3R)-3-hydroxydodecanoyl dehydratase;(R)-3-hydroxydodecanoyl-[acp] dehydratase;(3R)-3-hydroxydodecanoyl-[acyl-carrier protein] dehydratase;(R)3-hydroxydodecanoyl-[acp]-[acyl-carrier protein]hydro-lyase (trans-dodeca-2-enoyl-[acyl-carrier-protein]-forming), EC 2.3.1.86, 2.3.1.85, 4.2.1.59
   D-3-Hydroxydodecanoyl-[acp] → (2E)-Dodecenoyl-[acp] + H2O  (system)
   Genes: fabZ

7. (R)-3-hydroxypalmitoyl-ACP dehydratase;3-hydroxypalmitoyl-[acp] dehydratase;(3R)-3-hydroxypalmitoyl-[acyl-carrier protein] dehydratase, EC 2.3.1.86, 2.3.1.85, 4.2.1.59
   O-(S-3R-hydroxyhexadecanoylpantetheine-4'-phosphoryl)-L-serine residue → (2E)-Hexadecenoyl-[acp] + H2O  (system)
   Genes: fabZ
   Evidence: PMID 4881058

Subsystem: palmitate biosynthesis I (animals and fungi)